Cardiolipin Biosynthesis CL(18:1(9Z)/22:5(7Z,10Z,13Z,16Z,19Z)/16:0/22:5(7Z,10Z,13Z,16Z,19Z)) (SMP0216100, PW217793)

Organism: Homo sapiens
Category: Metabolite Pathway / Metabolic

Summary
Cardiolipin (CL) is an important component of the inner mitochondrial membrane where it constitutes about 20% of the total lipid composition. It is essential for the optimal function of numerous enzymes that are involved in mitochondrial energy metabolism (Wikipedia). Cardiolipin biosynthesis occurs mainly in the mitochondria, but there also exists an alternative synthesis route for CDP-diacylglycerol that takes place in the endoplasmic reticulum. This second route may supplement this pathway. All membrane-localized enzymes are coloured dark green in the image. First, dihydroxyacetone phosphate (or glycerone phosphate) from glycolysis is used by the cytosolic enzyme glycerol-3-phosphate dehydrogenase [NAD(+)] to synthesize sn-glycerol 3-phosphate. Second, the mitochondrial outer membrane enzyme glycerol-3-phosphate acyltransferase esterifies an acyl-group to the sn-1 position of sn-glycerol 3-phosphate to form 1-acyl-sn-glycerol 3-phosphate (lysophosphatidic acid or LPA). Third, the enzyme 1-acyl-sn-glycerol-3-phosphate acyltransferase converts LPA into phosphatidic acid (PA or 1,2-diacyl-sn-glycerol 3-phosphate) by esterifying an acyl-group to the sn-2 position of the glycerol backbone. PA is then transferred to the inner mitochondrial membrane to continue cardiolipin synthesis. Fourth, magnesium-dependent phosphatidate cytidylyltransferase catalyzes the conversion of PA into CDP-diacylglycerol. Fifth, CDP-diacylglycerol--glycerol-3-phosphate 3-phosphatidyltransferase synthesizes phosphatidylglycerophosphate (PGP). Sixth, phosphatidylglycerophosphatase and protein-tyrosine phosphatase dephosphorylates PGP to form phosphatidylglycerol (PG). Last, cardiolipin synthase catalyzes the synthesis of cardiolipin by transferring a phosphatidyl group from a second CDP-diacylglycerol to PG. It requires a divalent metal cation cofactor.

Reactions among these elements
1. Dihydroxyacetone phosphate + NADH => Glycerol 3-phosphate + NAD; enzyme: Glycerol-3-phosphate dehydrogenase [NAD(+)], cytoplasmic (GPD1)
2. Oleoyl-CoA + Glycerol 3-phosphate => Coenzyme A + LysoPA(18:1(9Z)/0:0); enzyme: Glycerol-3-phosphate acyltransferase (GPAM), glycerol-3-phosphate acyltransferase
3. LysoPA(18:1(9Z)/0:0) + Clupanodonoyl-CoA => PA(18:1(9Z)/22:5(7Z,10Z,13Z,16Z,19Z)) + Coenzyme A; enzyme: 1-Acyl-sn-glycerol-3-phosphate acyltransferase epsilon (AGPAT5)
4. Cytidine triphosphate + PA(18:1(9Z)/22:5(7Z,10Z,13Z,16Z,19Z)) => Pyrophosphate + CDP-DG(18:1(9Z)/22:5(7Z,10Z,13Z,16Z,19Z)); enzyme: Phosphatidate cytidylyltransferase 2 (CDS2)
5. CDP-DG(18:1(9Z)/22:5(7Z,10Z,13Z,16Z,19Z)) + Glycerol 3-phosphate => PGP(18:1(9Z)/22:5(7Z,10Z,13Z,16Z,19Z)) + Cytidine monophosphate; enzyme: CDP-diacylglycerol--glycerol-3-phosphate 3-phosphatidyltransferase, mitochondrial (PGS1)

Proteins
Glycerol-3-phosphate dehydrogenase [NAD(+)], cytoplasmic (GPD1, P21695); 1-Acyl-sn-glycerol-3-phosphate acyltransferase epsilon (AGPAT5, Q9NUQ2); Phosphatidate cytidylyltransferase 2 (CDS2, O95674); CDP-diacylglycerol--glycerol-3-phosphate 3-phosphatidyltransferase, mitochondrial (PGS1, Q32NB8); Phosphatidylglycerophosphatase and protein-tyrosine phosphatase 1 (PTPMT1, Q8WUK0); Cardiolipin synthase (CRLS1, Q9UJA2); Glycerol-3-phosphate acyltransferase

Genes in the diagram
GPAM

Metabolites
CDP-DG(16:0/22:5(7Z,10Z,13Z,16Z,19Z)); CDP-DG(18:1(9Z)/22:5(7Z,10Z,13Z,16Z,19Z)); Clupanodonoyl-CoA; Coenzyme A; Cytidine monophosphate; Cytidine triphosphate; Dihydroxyacetone phosphate; Glycerol 3-phosphate; Hydrogen Ion; LysoPA(18:1(9Z)/0:0); NAD; NADH; Oleoyl-CoA; PA(18:1(9Z)/22:5(7Z,10Z,13Z,16Z,19Z)); PG(16:0/16:0); PGP(18:1(9Z)/22:5(7Z,10Z,13Z,16Z,19Z)); Phosphate; Pyrophosphate; Water

References
PMID 16678169, PMID 21173190, PMID 22409430, PMID 16460752, PMID 24549054, PMID 7772607, PMID 14702039, PMID 17974005